One subsystem of outputA (diCenzo-GC/Tn-Core), a genome-scale metabolic model of an organism or community that the file does not name: 8 reactions and 5 genes.
The model file names no subsystems; reactions are grouped by the subsystem or pathway that their identifiers have in BiGG, VMH, KEGG or MetaCyc, so a group may be only a fragment of its pathway.

1. 5-methyltetrahydrofolate:NADP+ oxidoreductase, EC 1.5.1.20
   NADP + 5-Methyltetrahydrofolate <=> H+ + NADPH + 5-10-Methylenetetrahydrofolate  (cytosol)
   Genes: smc01843

2. 5-methyltetrahydrofolate:NAD+ oxidoreductase, EC 1.5.1.20
   NAD + 5-Methyltetrahydrofolate <=> H+ + NADH + 5-10-Methylenetetrahydrofolate  (cytosol)
   Genes: smc01843

3. 5,10-methylenetetrahydrofolate:NADP+ oxidoreductase, EC 1.5.1.5
   NADP + 5-10-Methylenetetrahydrofolate <=> NADPH + 5-10-Methenyltetrahydrofolate  (cytosol)
   Genes: (smc03059) and (smc03059)

4. 5,10-Methenyltetrahydrofolate 5-hydrolase(decyclizing), EC 3.5.4.9
   H2O + 5-10-Methenyltetrahydrofolate <=> H+ + 10-Formyltetrahydrofolate  (cytosol)
   Genes: ((smc03059) and (smc03059)) or smc02728

5. Formate:tetrahydrofolate ligase (ADP-forming), EC 6.3.4.3
   ATP + Formate + Tetrahydrofolate <=> ADP + Phosphate + 10-Formyltetrahydrofolate  (cytosol)
   Genes: smc02728

6. L-Methionyl-tRNA formyltransferase, EC 2.1.2.9
   10-Formyltetrahydrofolate + L-Methionyl-tRNA => Tetrahydrofolate + N-Formylmethionyl-tRNA  (cytosol)
   Genes: smc01100

7. 5,6,7,8-Tetrahydrofolate:NADP+ oxidoreductase, EC 1.5.1.3
   NADP + Tetrahydrofolate <=> H+ + NADPH + Dihydrofolate  (cytosol)
   Genes: smc01442

8. Dihydrofolate:NADP+ oxidoreductase, EC 1.5.1.3
   NADP + Dihydrofolate <=> H+ + NADPH + Folate  (cytosol)
   Genes: smc01442

Subsystem: One carbon pool by folate